Tryptophan metabolism in Yarrowia lipolytica CLIB122
Subsystem of blankName (bioengtaltech/eciYali5-GEM), a genome-scale metabolic model of Yarrowia lipolytica CLIB122. It holds 12 reactions and 8 genes.

1. tryptophan transaminase
   2-oxoglutarate + L-tryptophan + 0.027448 prot_Q6C551 => L-glutamate + indole-3-pyruvate  (cytoplasm)
   Genes: YALI0E20977g

2. tryptophanyl-tRNA synthetase
   ATP + L-tryptophan + tRNA(Trp) + 0.561709 prot_Q6CFA0 => diphosphate + AMP + Trp-tRNA(Trp)_C26H31N7O11PR(C5H8O6PR)n  (cytoplasm)
   Genes: YALI0B08943g

3. tryptophanyl-tRNA synthetase
   ATP [mitochondrion] + L-tryptophan [mitochondrion] + tRNA(Trp), mitchondrial [mitochondrion] + 0.462721 prot_Q6CBI6 [cytoplasm] => diphosphate [mitochondrion] + AMP [mitochondrion] + Trp-tRNA(Trp)_C26H31N7O11PR(C5H8O6PR)n [mitochondrion]
   Genes: YALI0C18425g

4. L-tryptophan:oxygen 2,3-oxidoreductase (decyclizing)
   oxygen + L-tryptophan + 1.35766 prot_Q6C0A4 => N-formyl-L-kynurenine  (cytoplasm)
   Genes: YALI0F26455g

5. N-formyl-L-kynurenine amidohydrolase
   H2O + N-formyl-L-kynurenine + 7.3349 prot_Q6C490 => H+_p+1 + formate + L-kynurenine  (cytoplasm)
   Genes: YALI0E28787g

6. kynurenine 3-monooxygenase
   H+_p+1 + oxygen + NADPH + L-kynurenine + 1.34695 prot_Q6C9M8 => 3-hydroxy-L-kynurenine + H2O + NADP(+)  (cytoplasm)
   Genes: YALI0D09867g

7. 3-hydroxy-L-kynurenine hydrolase
   3-hydroxy-L-kynurenine + H2O + 3.84214 prot_Q6CDM0 => 3-hydroxyanthranilate + L-alanine  (cytoplasm)
   Genes: YALI0B22902g

8. 3-hydroxyanthranilate 3,4-dioxygenase
   oxygen + 3-hydroxyanthranilate + 0.217222 prot_Q6CFX1 => H+_p+1 + 2-amino-3-carboxymuconate-6-semialdehyde  (cytoplasm)
   Genes: YALI0B02852g

9. kynurenine aminotransferase (reversible)
   L-alanine + kynurenic acid + 0.00883712 prot_Q6C490 => pyruvate + L-kynurenine  (cytoplasm)
   Genes: YALI0E28787g

10. kynurenine aminotransferase
   pyruvate + L-kynurenine + 0.0677073 prot_Q6C490 => L-alanine + kynurenic acid  (cytoplasm)
   Genes: YALI0E28787g

11. spontaneous kynurenic acid to quinaldic acid
   kynurenic acid => quinaldic acid  (cytoplasm)

12. kynureninase
   H2O + L-kynurenine + 0.840469 prot_Q6CDM0 => H+_p+1 + L-alanine + anthranilate  (cytoplasm)
   Genes: YALI0B22902g

Genes: YALI0E20977g, YALI0B08943g, YALI0C18425g, YALI0E28787g, YALI0B22902g, YALI0B02852g, YALI0D09867g, YALI0F26455g